One subsystem of AGORA2 Staphylococcus aureus A9719, a genome-scale metabolic model of Staphylococcus aureus A9719, version 2.01: 33 reactions and 26 genes.

1. (S)-2-methylbutanoyl-CoA:enzyme N6-(dihydrolipoyl)lysine S-(2-methylbutanoyl)transferase, EC 2.3.1.168
   2-methylbutanoyl-CoA(4-) + dihydrolipoamide ⇌ S-(2-Methylbutanoyl)-dihydrolipoamide + CoA  (cytosol)
   Genes: SAMG_RS08570

2. 3-methylbutanoyl-CoA:enzyme N6-(dihydrolipoyl)lysine, EC 2.3.1.168
   dihydrolipoamide + Isovaleryl-CoA ⇌ S-(2-Methylbutanoyl)-dihydrolipoamide + CoA  (cytosol)
   Genes: SAMG_RS08570

3. LPAMMBT2, EC 1.2.4.4
   2-Methyl-1-hydroxybutyl-TPP + lipoamide ⇌ S-(2-Methylbutanoyl)-dihydrolipoamide + Thiamine diphosphate  (cytosol)
   Genes: SAMG_RS08575 and SAMG_RS08580

4. Branched-chain alpha-keto acid dehydrogenase, E1 component, beta subunit (EC 1.2.4.4)
   3-methyl-2-oxobutanoate + H+ + Thiamine diphosphate → 2-Methyl-1-hydroxypropyl-TPP + CO2  (cytosol)
   Genes: SAMG_RS08575 and SAMG_RS08580

5. LPAMMPT, EC 1.2.4.4
   2-Methyl-1-hydroxypropyl-TPP + lipoamide ⇌ S-(2-Methylpropanoyl)-dihydrolipoamide + Thiamine diphosphate  (cytosol)
   Genes: SAMG_RS08575 and SAMG_RS08580

6. 2-methylpropanoyl-coa[c]:enzyme N6-(dihydrolipoyl)lysine, EC 2.3.1.168
   dihydrolipoamide + isobutyryl-CoA(4-) ⇌ S-(2-Methylpropanoyl)-dihydrolipoamide + CoA  (cytosol)
   Genes: SAMG_RS08570

7. 3 methyl 2 oxopentanoate decarboxylase, EC 1.2.4.4
   3-methyl-2-oxopentanoate + H+ + Thiamine diphosphate → 2-Methyl-1-hydroxybutyl-TPP + CO2  (cytosol)
   Genes: SAMG_RS08575 and SAMG_RS08580

8. 4-methyl-2-oxopentanoate decarboxylase, EC 1.2.4.4
   4-methyl-2-oxopentanoate + H+ + Thiamine diphosphate → 3-Methyl-1-hydroxybutyl-TPP + CO2  (cytosol)
   Genes: SAMG_RS08580 and SAMG_RS08575

9. LPAMMBT, EC 1.2.4.4
   3-Methyl-1-hydroxybutyl-TPP + lipoamide ⇌ S-(3-Methylbutanoyl)-dihydrolipoamide + Thiamine diphosphate  (cytosol)
   Genes: SAMG_RS08580 and SAMG_RS08575

10. (S)-2-Aceto-2-hydroxybutanoate pyruvate-lyase (carboxylating), EC 2.2.1.6
   2-Oxobutanoate + Hydroxy ethyl Thiamin diphosphate ⇌ (S)-2-Aceto-2-hydroxybutanoate + Thiamine diphosphate  (cytosol)
   Genes: 553588.3.144_6.peg or 553588.3.145_7.peg

11. (S)-2-Aceto-2-hydroxybutanoate isomerase, EC 1.1.1.86, 5.4.99.3
   (S)-2-Aceto-2-hydroxybutanoate ⇌ (R)-3-Hydroxy-3-methyl-2-oxopentanoate  (cytosol)
   Genes: SAMG_RS07330

12. (R)-2,3-Dihydroxy-3-methylpentanoate:NADP+ oxidoreductase, EC 1.1.1.86
   (R)-2,3-Dihydroxy-3-methylpentanoate + NADP+ ⇌ (R)-3-Hydroxy-3-methyl-2-oxopentanoate + H+ + NADPH  (cytosol)
   Genes: SAMG_RS07330

13. ketol-acid reductoisomerase (2-Acetolactate), EC 1.1.1.86
   (S)-2-Aceto-2-hydroxybutanoate + H+ + NADPH ⇌ (R)-2,3-Dihydroxy-3-methylpentanoate + NADP+  (cytosol)
   Genes: 553588.3.146.peg

14. Dihydroxy-acid dehydratase (2,3-dihydroxy-3-methylpentanoate), EC 4.2.1.9
   (R)-2,3-Dihydroxy-3-methylpentanoate → 3-methyl-2-oxopentanoate + H2O  (cytosol)
   Genes: 553588.3.143.peg

15. Isoleucine Transaminase, EC 2.6.1.42
   2-Oxoglutarate + L-isoleucine ⇌ 3-methyl-2-oxopentanoate + L-glutamate  (cytosol)
   Genes: 553588.3.721_18.peg

16. Leucine Transaminase, EC 2.6.1.42, 2.6.1.6, 2.6.1.67
   2-Oxoglutarate + L-leucine ⇌ 4-methyl-2-oxopentanoate + L-glutamate  (cytosol)
   Genes: 553588.3.721_18.peg

17. Valine Transaminase, EC 2.6.1.42, 2.6.1.6
   2-Oxoglutarate + L-valine ⇌ 3-methyl-2-oxobutanoate + L-glutamate  (cytosol)
   Genes: 553588.3.721_18.peg

18. 3-methyl-2-oxobutanoate synthase, EC 2.3.3.13, 4.1.3.12
   3-Carboxy-3-hydroxy-4-methylpentanoate + CoA + H+ ⇌ 3-methyl-2-oxobutanoate + Acetyl-CoA + H2O  (cytosol)
   Genes: 553588.3.147.peg

19. pyruvatethiamin diphosphate acetaldehydetransferase, EC 2.2.1.6
   H+ + Pyruvate + Thiamine diphosphate → CO2 + Hydroxy ethyl Thiamin diphosphate  (cytosol)
   Genes: SAMG_RS13755 or (SAMG_RS07320 and SAMG_RS07325) or SAMG_RS19850 or (SAMG_RS16725 and SAMG_RS16720)

20. 2-Acetolactate pyruvate-lyase (carboxylating), EC 2.2.1.6
   (S)-2-Acetolactate + Thiamine diphosphate ⇌ Hydroxy ethyl Thiamin diphosphate + Pyruvate  (cytosol)
   Genes: 553588.3.144_6.peg or 553588.3.145_7.peg

21. Lipoamide synthase, EC 1.2.4.1
   S-Acetyldihydrolipoamide + Thiamine diphosphate → Hydroxy ethyl Thiamin diphosphate + lipoamide  (cytosol)
   Genes: SAMG_RS16720 and SAMG_RS16725

22. (S)-2-methylbutanoyl-CoA:oxygen 2,3-oxidoreductase, EC 1.3.8.1
   2 2-methylbutanoyl-CoA(4-) + O2 → 2 2-methylcrotonoyl-CoA(4-) + 2 H2O  (cytosol)
   Genes: SAMG_RS19475 or SAMG_RS13690

23. dihydroxy-acid dehydratase (2,3-dihydroxy-3-methylbutanoate), EC 4.2.1.9
   (R)-2,3-Dihydroxy-3-methylbutanoate → 3-methyl-2-oxobutanoate + H2O  (cytosol)
   Genes: 553588.3.143.peg

24. 3 hydroxyisobutyrate dehydrogenase, EC 1.1.1.31
   3-hydroxy-2-methylpropanoate + NAD+ → 2-methyl-3-oxopropanoate + H+ + NADH  (cytosol)
   Genes: SAMG_RS19165 or SAMG_RS13970

25. (2R,3S)-3-methylmalate:NAD+ oxidoreductase
   D-erythro-3-Methylmalate + NAD+ → 2-Oxobutanoate + CO2 + NADH  (cytosol)
   Genes: 553588.3.148.peg

26. 3-isopropylmalate dehydrogenase (EC 1.1.1.85)
   3-Carboxy-2-hydroxy-4-methylpentanoate + NAD+ ⇌ 3-Carboxy-4-methyl-2-oxopentanoate + H+ + NADH  (cytosol)
   Genes: 553588.3.148.peg

27. 2-Oxo-4-methyl-3-carboxypentanoate decarboxylation, EC 1.1.1.85
   3-Carboxy-4-methyl-2-oxopentanoate + H+ → 4-methyl-2-oxopentanoate + CO2  (cytosol)

28. 3-isopropylmalate dehydratase, EC 4.2.1.33
   3-Carboxy-2-hydroxy-4-methylpentanoate ⇌ 2-Isopropylmaleate + H2O  (cytosol)
   Genes: 553588.3.149_15.peg or 553588.3.150_16.peg

29. 2-isopropylmalate hydratase, EC 4.2.1.33
   2-Isopropylmaleate + H2O ⇌ 3-Carboxy-3-hydroxy-4-methylpentanoate  (cytosol)
   Genes: 553588.3.149_15.peg or 553588.3.150_16.peg

30. ketol-acid reductoisomerase (2,3-dihydroxy-3-methylbutanoate), EC 1.1.1.86
   (R)-2,3-Dihydroxy-3-methylbutanoate + NADP+ ⇌ (S)-2-Acetolactate + H+ + NADPH  (cytosol)
   Genes: 553588.3.146.peg

31. (S)-2-Acetolactate isomerase, EC 5.4.99.3, 1.1.1.86
   (S)-2-Acetolactate ⇌ 2-Oxo-3-hydroxyisovalerate  (cytosol)
   Genes: 553588.3.146.peg

32. ketol-acid reductoisomerase (2,3-dihydroxy-3-methylbutanoate), EC 1.1.1.86
   (R)-2,3-Dihydroxy-3-methylbutanoate + NADP+ ⇌ 2-Oxo-3-hydroxyisovalerate + H+ + NADPH  (cytosol)
   Genes: 553588.3.146.peg

33. 2-Methylacetyl-CoA thiolase, EC 2.3.1.16
   2-methylacetoacetyl-CoA(4-) + CoA → Acetyl-CoA + Propanoyl-CoA  (cytosol)
   Genes: SAMG_RS09675 or SAMG_RS14570 or SAMG_RS13965

Genes: SAMG_RS07330, SAMG_RS08570, SAMG_RS08575, SAMG_RS08580, 553588.3.147.peg, 553588.3.144_6.peg, 553588.3.145_7.peg, SAMG_RS13755, SAMG_RS07320, SAMG_RS07325, SAMG_RS19850, SAMG_RS16725, SAMG_RS16720, SAMG_RS19475, SAMG_RS13690, 553588.3.146.peg, 553588.3.143.peg, SAMG_RS19165, SAMG_RS13970, 553588.3.721_18.peg, 553588.3.148.peg, 553588.3.149_15.peg, 553588.3.150_16.peg, SAMG_RS09675, SAMG_RS14570, SAMG_RS13965

Subsystem: Valine, leucine, and isoleucine metabolism